Lactobacillus salivarius strain 866_LSAL (Tjmoutinho/Lactobacillus): Starch and sucrose metabolism
Organism: Ligilactobacillus salivarius
6 reactions and 7 genes.
The model file names no subsystems; reactions are grouped by the subsystem or pathway that their identifiers have in BiGG, VMH, KEGG or MetaCyc, so a group may be only a fragment of its pathway.

reaction | equation | compartment | EC | gene rule | PMID
rxn00695_c: ATP:alpha-D-glucose-1-phosphate adenylyltransferase | ATP + Glucose-1-phosphate <=> PPi + ADPglucose | cytosol | 2.7.7.27 | 1624_._27_._peg_._1801 and 1624_._27_._peg_._1802 | -
rxn01966_c: alpha,alpha-Trehalose:orthophosphate beta-D-glucosyltransferase | Phosphate + TRHL <=> D-Glucose + beta-D-Glucose 1-phosphate | cytosol | 2.4.1.64 | 1624_._27_._peg_._1814 | -
rxn01132_c: Maltose:phosphate 1-beta-D-glucosyltransferase | Phosphate + Maltose <=> D-Glucose + beta-D-Glucose 1-phosphate | cytosol | 2.4.1.8 | 1624_._27_._peg_._1814 | -
rxn00606_c: alpha,alpha-Trehalose-6-phosphate phosphoglucohydrolase | H2O + Trehalose 6-phosphate <=> D-Glucose + D-glucose-6-phosphate | cytosol | 3.2.1.122, 3.2.1.93 | 1624_._27_._peg_._1171 or 1624_._27_._peg_._1502 | -
rxn01967_c: beta-D-Glucose 1-phosphate 1,6-phosphomutase | beta-D-Glucose 1-phosphate <=> beta-D-Glucose 6-phosphate | cytosol | 5.4.2.6 | 1624_._27_._peg_._1815 or 1624_._27_._peg_._1815 | -
rxn01215_c: 3-phospho-D-glyceroyl-phosphate:alpha-D-glucose-1-phosphate 6-phosphotransferase | H+ + Glucose-1-phosphate + 1,3-Bisphospho-D-glycerate <=> 3-Phosphoglycerate + alpha-D-glucose-1,6-biphosphate | cytosol | 2.7.1.106 | 1624_._27_._peg_._980 | -